Organism: Saccharomyces cerevisiae S288C
Source: YMDB

Proteins
Probable 1-acyl-sn-glycerol-3-phosphate acyltransferase (SLC1, YDL052C, P33333); Glycerol-3-phosphate O-acyltransferase 1 (GPT1, YBL011W, P32784); Glycerol-3-phosphate O-acyltransferase 2 (GPT2, YKR067W, P36148); Lysophospholipid acyltransferase (ALE1, YOR175C, Q08548); CDP-diacylglycerol--glycerol-3-phosphate 3-phosphatidyltransferase (PGS1, YCL004W, P25578); Phosphatidate cytidylyltransferase (CDS1, YBR029C, P38221); Cardiolipin synthase (CRD1, YDL142C, Q07560); Lipase 5 (TGL5, YOR081C, Q12043); Lipase 4 (TGL4, YKR089C, P36165); Phosphatidylglycerophosphatase GEP4, mitochondrial (GEP4, YHR100C, P38812); Taz1p (N1NWI7); Cld1p (N1P9W4); Mitochondrial distribution and morphology protein 35 (MDM35, YKL053C-A, O60200); Mitochondrial distribution and morphology protein 10 (MDM10, YAL010C, P18409); Maintenance of mitochondrial morphology protein 1 (MMM1, YLL006W, P41800); Mitochondrial distribution and morphology protein 34 (MDM34, YGL219C, P53083); Phosphatidate cytidylyltransferase, mitochondrial (TAM41, YGR046W, P53230); Protein UPS1, mitochondrial (UPS1, YLR193C, Q05776); Lysophosphatidic acid:oleoyl-CoA acyltransferase 1 (LOA1, YPR139C, Q06508); Mitochondrial distribution and morphology protein 12 (MDM12, YOL009C, Q92328)

Metabolites
Coenzyme A; Glycerol 3-phosphate; Pyrophosphate; LPA(16:0/0:0); Cytidine triphosphate; Palmityl-CoA; Dihydroxyacetone phosphate; Cytidine monophosphate; NADPH; NADP; hexadec-2-enoyl-CoA; palmitoyl-CoA; hydron; water; phosphate; PA(16:0/16:1(9Z)); PG(16:0/16:1(9Z)); CL(16:0/16:1(9Z)/16:1(9Z)/24:1(11Z)); 1-MLCL(0:0/16:0/16:0/16:0); 2-MLCL(16:0/16:0/16:0/0:0); CDP-DG(16:0/16:1(9Z)); CDP-DG(16:1(9Z)/24:1(11Z)); PGP(16:0/16:1(9Z)); Glycerone phosphate

Reactions of these enzymes among the pathway's metabolites
1. PA(16:0/16:1(9Z)) + Hydrogen Ion + Cytidine triphosphate => Pyrophosphate + CDP-DG(16:0/16:1(9Z)); enzyme: Phosphatidate cytidylyltransferase (CDS1), Phosphatidate cytidylyltransferase, mitochondrial (TAM41)
2. CDP-DG(16:0/16:1(9Z)) + Glycerol 3-phosphate => PGP(16:0/16:1(9Z)) + Hydrogen Ion + Cytidine monophosphate; enzyme: CDP-diacylglycerol--glycerol-3-phosphate 3-phosphatidyltransferase (PGS1)
3. PGP(16:0/16:1(9Z)) + Water => Phosphate + PG(16:0/16:1(9Z)); enzyme: Phosphatidylglycerophosphatase GEP4, mitochondrial (GEP4)
4. PG(16:0/16:1(9Z)) + CDP-DG(16:1(9Z)/24:1(11Z)) => Cytidine monophosphate + Hydrogen Ion + CL(16:0/16:1(9Z)/16:1(9Z)/24:1(11Z)); enzyme: Cardiolipin synthase (CRD1)
5. CL(16:0/16:1(9Z)/16:1(9Z)/24:1(11Z)) => 1-MLCL(0:0/16:0/16:0/16:0); enzyme: Cld1p (N1P9W4)
6. 2-MLCL(16:0/16:0/16:0/0:0) => CL(16:0/16:1(9Z)/16:1(9Z)/24:1(11Z)); enzyme: Taz1p (N1NWI7)

Pathway: Cardiolipin Biosynthesis CL(16:0/16:1(9Z)/16:1(9Z)/24:1(11Z)) (PW012550)